De Novo Triacylglycerol Biosynthesis TG(24:0/18:3(6Z,9Z,12Z)/20:4(8Z,11Z,14Z,17Z)) (SMP0020425, PW021300)

Organism: Homo sapiens
Category: Metabolic

Summary:
A triglyceride (TG, triacylglycerol, TAG, or triacylglyceride) is an ester derived from glycerol and three fatty acids. Triglycerides are the main constituents of body fat in humans and other animals, as well as vegetable fat. They are also present in the blood to enable the bidirectional transference of adipose fat and blood glucose from the liver, and are a major component of human skin oils. (Wikipedia) De novo biosynthesis of triglycerides is also known as the phosphatidic acid pathway, and it is mainly associated with the liver and adipose tissue. All membrane-localized enzymes are coloured dark green in the image. First, dihydroxyacetone phosphate (or glycerone phosphate) from glycolysis is used by the cytosolic enzyme glycerol-3-phosphate dehydrogenase [NAD(+)] to synthesize sn-glycerol 3-phosphate. Second, the mitochondrial outer membrane enzyme glycerol-3-phosphate acyltransferase esterifies an acyl-group to the sn-1 position of sn-glycerol 3-phosphate to form 1-acyl-sn-glycerol 3-phosphate (lysophosphatidic acid or LPA). The next three steps are localized to the endoplasmic reticulum membrane. The enzyme 1-acyl-sn-glycerol-3-phosphate acyltransferase converts LPA into phosphatidic acid (1,2-diacyl-sn-glycerol 3-phosphate) by esterifying an acyl-group to the sn-2 position of the glycerol backbone. Next, magnesium-dependent phosphatidate phosphatase catalyzes the conversion of phosphatidic acid into diacylglycerol. Last, the enzyme diacylglycerol O-acyltransferase synthesizes triacylglycerol from diacylglycerol and a fatty acyl-CoA.

Proteins:
Glycerol-3-phosphate acyltransferase 1, mitochondrial (GPAM, Q9HCL2); Glycerol-3-phosphate dehydrogenase [NAD(+)], cytoplasmic (GPD1, P21695); 1-acyl-sn-glycerol-3-phosphate acyltransferase alpha (AGPAT1, Q99943); Diacylglycerol O-acyltransferase 1 (DGAT1, O75907); Phosphatidate phosphatase LPIN1 (LPIN1, Q14693)

Metabolites:
Coenzyme A; DG(24:0/18:3(6Z,9Z,12Z)/0:0); Dihydroxyacetone phosphate; Eicosatetraenoyl-CoA; Glycerol 3-phosphate; Hydrogen Ion; LPA(24:0/0:0); NAD; NADH; PA(24:0/18:3(6Z,9Z,12Z)); Phosphate; TG(24:0/18:3(6Z,9Z,12Z)/20:4(8Z,11Z,14Z,17Z)); Tetracosanoyl-CoA; Water; gamma-Linolenoyl-CoA

Reactions:
1. NADH + Dihydroxyacetone phosphate + Hydrogen Ion => NAD + Glycerol 3-phosphate; catalysed by Glycerol-3-phosphate dehydrogenase [NAD(+)], cytoplasmic (GPD1)
2. Tetracosanoyl-CoA + Glycerol 3-phosphate => Coenzyme A + LPA(24:0/0:0); catalysed by Glycerol-3-phosphate acyltransferase 1, mitochondrial (GPAM)
3. LPA(24:0/0:0) + gamma-Linolenoyl-CoA => Coenzyme A + PA(24:0/18:3(6Z,9Z,12Z)); catalysed by 1-acyl-sn-glycerol-3-phosphate acyltransferase alpha (AGPAT1)
4. Water + PA(24:0/18:3(6Z,9Z,12Z)) => DG(24:0/18:3(6Z,9Z,12Z)/0:0) + Phosphate; catalysed by Phosphatidate phosphatase LPIN1 (LPIN1)
5. DG(24:0/18:3(6Z,9Z,12Z)/0:0) + Eicosatetraenoyl-CoA => Coenzyme A + TG(24:0/18:3(6Z,9Z,12Z)/20:4(8Z,11Z,14Z,17Z)); catalysed by Diacylglycerol O-acyltransferase 1 (DGAT1)

Linked pathways:
Glycolysis via Dihydroxyacetone phosphate

References:
PMID 18238778, PMID 21873652, PMID 16214399, PMID 8944226, PMID 24549054, PMID 7772607, PMID 14702039, PMID 17974005